iEcolC_1368 (pascalaldo/bigg_models_data): Exchange and demand reactions
Organism: an organism or community that the file does not name
343 reactions.

Boundary reactions, cytosol, leaves the system: p-Cresol; 5'-deoxyribose; Aminoacetaldehyde; S-Adenosyl-4-methylthio-2-oxobutanoate; (2R,4S)-2-methyl-2,3,3,4-tetrahydroxytetrahydrofuran; Oxamate.

Boundary reactions, extracellular space, leaves the system: (R)-Propane-1,2-diol; (S)-Propane-1,2-diol; 1,4-alpha-D-glucan; 1,5-Diaminopentane; 2',3'-Cyclic AMP; 2',3'-Cyclic CMP; 2',3'-Cyclic GMP; 2',3'-Cyclic UMP; 2,3-diaminopropionate; meso-2,6-Diaminoheptanedioate; 2-Dehydro-3-deoxy-D-gluconate; 3,4-Dihydroxyphenylacetaldehyde; 3'-AMP; 3'-cmp; 3'-GMP; 3-hydroxycinnamic acid; 3-Hydroxypropanoate; 3-(3-hydroxy-phenyl)propionate; 3'-UMP; 4-Aminobutanoate; 4-Hydroxyphenylacetaldehyde; 5-Dehydro-D-gluconate; 5-Methylthio-D-ribose; L-alanine-D-glutamate; L-alanine-D-glutamate-meso-2,6-diaminoheptanedioate; L-alanine-D-glutamate-meso-2,6-diaminoheptanedioate-D-alanine; L-alanine-L-glutamate; Acetate; Acetoacetate; Acetaldehyde; N-Acetyl-D-galactosamine; N-Acetyl-D-galactosamine 1-phosphate; N-Acetyl-D-glucosamine; N-Acetyl-D-glucosamine 1-phosphate; N-Acetyl-D-mannosamine; N-Acetylmuramate; N-Acetylneuraminate; 4-Amino-4-deoxy-L-arabinose modified core oligosaccharide lipid A; O-Acetyl-L-serine; Adenine; Adenosine; Adenosylcobalamin; silver; Agmatine; 2-Oxoglutarate; beta-Alanine; D-Alanine; L-Alanine; D-Alanyl-D-alanine; D-Allose; Allantoin; AMP; N-Acetyl-D-glucosamine(anhydrous)N-Acetylmuramic acid; L-Arabinose; Arbutin; aerobactin minus Fe3; Aerobactin; L-Arginine; L-Ascorbate; L-Asparagine; arsenite; L-Aspartate; Biotin; Butyrate (n-C4:0); butanesulfonate; Cobinamide; Cadmium; Cys-Gly; Choline; N,N'-diacetylchitobiose; Citrate; Chloramphenicol; CMP; core oligosaccharide lipid A; core oligosaccharide lipid A diphosphate; coprogen; coprogen unloaded (no Fe(III)); L-Carnitine; D-Carnitine; Cytosine; Cu+; Hydrogen cyanide; Cyanate; D-Cysteine; L-Cysteine; Cytidine; Deoxyadenosine; dAMP; Decanoate (n-C10:0); dCMP; Deoxycytidine; Dodecanoate (n-C12:0); dGMP; Deoxyguanosine; Dihydroxyacetone; dIMP; Deoxyinosine; Dimethyl sulfide; Dimethyl sulfoxide; Dopamine; doxorubicin; dTMP; dUMP; Deoxyuridine; (enterobacterial common antigen)x4 core oligosaccharide lipid A; phosphoethanolamine KDO(2)-lipid (A); Enterochelin; Ethanolamine; ethanesulfonate; Ethanol; D-Fructose 6-phosphate; Formaldehyde; Fe(III)dicitrate; ferric 2,3-dihydroxybenzoylserine; Fe(III)hydroxamate; Fe(III)hydoxamate, unloaded; Ferrichrome; Ferrichrome minus Fe(III); Fe-enterobactin; ferroxamine; ferroxamine minus Fe(3); Formate; D-Fructose; fructoselysine; D-Fructuronate; L-Fucose; Fumarate; fusidic acid; D-Glucose 1-phosphate; sn-Glycero-3-phosphocholine; sn-Glycero-3-phosphoethanolamine; Glycerophosphoglycerol; sn-Glycero-3-phospho-1-inositol; Glycerophosphoserine; D-Glucose 6-phosphate; D-Galactose; beta D-Galactose; alpha-D-Galactose 1-phosphate; D-Galactarate; D-Galactonate; L-Galactonate; Galactitol; D-Galacturonate; D-Glucosamine; D-Glucosamine 6-phosphate; gamma-butyrobetaine; GDP; D-Gluconate; D-Glucarate; D-Glucuronate.

Boundary reactions, extracellular space, leaves the system: D-Glucuronate 1-phosphate; L-Glutamine; L-Glutamate; Glycine; D-Glyceraldehyde; Glycine betaine; Glycerol; (R)-Glycerate; Glycerol 2-phosphate; Glycerol 3-phosphate; Glycolate; GMP; Guanosine; Oxidized glutathione; Reduced glutathione; GTP; Guanine; H2; Hydrogen peroxide; Hydrogen sulfide; hepta-acylated core oligosaccharide lipid A (E. coli); hepta-acylated KDO(2)-lipid (A); Hexadecanoate (n-C16:0); Hexadecenoate (n-C16:1); Hg2+; L-Histidine; L-Homoserine; Hexanoate (n-C6:0); Hypoxanthine; L-Idonate; L-Isoleucine; IMP; Indole; myo-Inositol; Inosine; Isethionic acid; KDO(2)-lipid IV(A); D-Lactate; L-Lactate; Lactose; L-Leucine; KDO(2)-lipid (A); cold adapted KDO(2)-lipid (A); Lipoate; L-Lysine; L-Lyxose; D-Malate; L-Malate; Maltose; Maltohexaose; Maltopentaose; Maltotriose; Maltotetraose; D-Mannose; D-Mannose 6-phosphate; 2(alpha-D-Mannosyl)-D-glycerate; Melibiose; Methanol; D-Methionine; L-Methionine; L-methionine-R-sulfoxide; L-Methionine Sulfoxide; minocycline; myo-Inositol hexakisphosphate; S-Methyl-L-methionine; D-Mannitol; methanesulfonate; Nitrous oxide; Nicotinate; NMN; Nitric oxide; Nitrite; Nitrate; novobiocin; (O16 antigen)x4 core oligosaccharide lipid A; Superoxide anion; octadecanoate (n-C18:0); octadecenoate (n-C18:1); octanoate (n-C8:0); Ornithine; Orotate; Phenylacetaldehyde; Phenethylamine; L-Phenylalanine; Protoheme; (R)-Pantothenate; Propionate (n-C3:0); Propanal; Phenylpropanoate; Phosphonate; L-Proline; L-Prolinylglycine; psicoselysine; O-Phospho-L-serine; Putrescine; Pyridoxamine; Pyridoxal; Pyridoxine; Pyruvate; Quinate; alpha-D-Ribose 5-phosphate; rifampin; D-Ribose; L-Rhamnose; D-Sorbitol; D-Serine; L-Serine; Shikimate; sulfur dioxide; Sulfite; Spermidine; Succinate; Sucrose; sulfoacetate; D-tartrate; L-tartrate; Taurine; Thiocyanate; Thiamin; L-Threonine; L-Threonine O-3-phosphate; Thymine; Thymidine; trimethylamine; Trimethylamine N-oxide; Trehalose; L-Tryptophan; Thiosulfate; tetradecanoate (n-C14:0); tetradecenoate (n-C14:1); tetracycline; Tyramine; L-Tyrosine; Phosphotyrosine; UDP-N-acetyl-D-glucosamine; UDP-N-acetyl-D-galactosamine; UDPglucose; UDPgalactose; UDP-D-glucuronate; UMP; Uracil; Urea; Uridine; L-Valine; Xanthine; Xanthosine 5'-phosphate; Xanthosine; D-Xylose; L-Xylulose; 3 Hydroxyphenylacetic acid.

Boundary reactions, extracellular space, leaves the system: 3 Nitrotyramine; 6 Aminopenicillanic acid; 4 Hydroxyphenylacetic acid; Penicillin G; Phenylacetic acid; Salicin; D Galactosamine; Raffinose; O6 antigen x4 core oligosaccharide lipid A; D-Arabinose; 4-Hydroxyphenylacetate.

Boundary reactions, extracellular space, both ways: Calcium; Cob(I)alamin; Chloride; CO2; Co2+; Cu2+; Fe2+; Fe3+; D-Glucose; H+; H2O; potassium; magnesium; Mn2+; Molybdate; Sodium; Ammonium; nickel; O2; Phosphate; Selenate; selenite; Sulfate; tungstate; Zinc.

Boundary reactions, periplasm, leaves the system: 2 3 2'3' Tetrakis beta hydroxymyristoyl D glucosaminyl 1 6 beta D glucosamine 1 4' bisphosphate.